Lactobacillus sp. UMNPBX10 (Tjmoutinho/Lactobacillus): Reactions with no subsystem (part 1 of 2)
Organism: Lactobacillus sp. UMNPBX10
281 reactions and 211 genes.

1. N-Acyl-L-aspartate amidohydrolase, EC 3.5.1.15
   H2O + N-Acyl-L-aspartate ⇌ L-Aspartate + Carboxylic acid  (cytosol)
   Genes: 2042037_._3_._peg_._1610

2. aminopeptidase, EC 3.4.13.18
   H2O + gly-asp-L ⇌ Glycine + L-Aspartate  (cytosol)
   Genes: 2042037_._3_._peg_._431 or 2042037_._3_._peg_._2089

3. Gly-Phe aminopeptidase, EC 3.4.11.2
   H2O + Gly-Phe ⇌ Glycine + L-Phenylalanine  (cytosol)
   Genes: 2042037_._3_._peg_._431 or 2042037_._3_._peg_._2089

4. aminopeptidase, EC 3.4.13.18
   H2O + L-alanylglycine ⇌ Glycine + L-Alanine  (cytosol)
   Genes: 2042037_._3_._peg_._431 or 2042037_._3_._peg_._2089

5. Gly-Try aminopeptidase, EC 3.4.11.2
   H2O + Gly-Tyr ⇌ Glycine + L-Tyrosine  (cytosol)
   Genes: 2042037_._3_._peg_._431 or 2042037_._3_._peg_._2089

6. aminopeptidase, EC 3.4.13.18
   H2O + Gly-Gln ⇌ Glycine + L-Glutamine  (cytosol)
   Genes: 2042037_._3_._peg_._431 or 2042037_._3_._peg_._2089

7. Gly-Cys aminopeptidase, EC 3.4.11.2
   H2O + Gly-Cys ⇌ Glycine + L-Cysteine  (cytosol)
   Genes: 2042037_._3_._peg_._431 or 2042037_._3_._peg_._2089

8. methionyl aminopeptidase
   H2O + gly-glu-L ⇌ L-Glutamate + Glycine  (cytosol)
   Genes: 2042037_._3_._peg_._431 or 2042037_._3_._peg_._2089

9. 10-Formyltetrahydrofolate:L-glutamate ligase (ADP-forming), EC 6.3.2.12, 6.3.2.17
   ATP + L-Glutamate + 10-Formyltetrahydrofolate → ADP + Phosphate + H+ + 10-Formyl-THF-L-glutamate  (cytosol)
   Genes: (2042037_._3_._peg_._1166 or 2042037_._3_._peg_._1179) and (2042037_._3_._peg_._1166 or 2042037_._3_._peg_._1179)

10. methionyl aminopeptidase
   H2O + ala-L-glu-L ⇌ L-Glutamate + L-Alanine  (cytosol)
   Genes: 2042037_._3_._peg_._431 or 2042037_._3_._peg_._2089

11. 4-Hydroxy-L-glutamate:2-oxoglutarate aminotransferase, EC 2.6.1.23
   2-Oxoglutarate + 4-Hydroxy-L-glutamate ⇌ L-Glutamate + 4-Hydroxy-2-oxoglutarate  (cytosol)
   Genes: 2042037_._3_._peg_._1225 or 2042037_._3_._peg_._1761 or 2042037_._3_._peg_._432

12. ATP:L-glutamate 1-phosphotransferase, EC 2.7.2.13
   ATP + L-Glutamate + H+ ⇌ ADP + L-Glutamyl 1-phosphate  (cytosol)
   Genes: 2042037_._3_._peg_._1266

13. GramPositiveBiomass auto biomass
   41.2914 ATP + 0.00793966 NAD + 0.00793966 NADP + 0.00793966 CoA + 0.00793966 FAD + 0.00793966 Pyridoxal phosphate + 0.00793966 S-Adenosyl-L-methionine + 0.261005 L-Glutamate + 0.00793966 Heme + 0.00793966 Mn2+ + 0.409331 Glycine + 0.00793966 Zn2+ + 0.267561 L-Alanine + 0.0424026 GTP + 0.323695 L-Lysine + 0.148326 L-Aspartate + 0.00793966 GSH + 0.00793966 Sulfate + 0.193398 L-Arginine + 0.0261242 CTP + 0.261005 L-Glutamine + 0.216753 L-Serine + 0.00793966 TPP + 0.00793966 Cu2+ + 0.113498 L-Methionine + 0.0282247 UTP + 0.00793966 Ca2+ + 0.0544956 L-Tryptophan + 0.176189 L-Phenylalanine + 41.257 H+ + 0.11104 L-Tyrosine + 0.056954 L-Cysteine + 0.00793966 Tetrahydrofolate + 0.00793966 Cl- + 0.34746 L-Leucine + 0.016435 dATP + 0.00793966 Putrescine + 0.0819482 L-Histidine + 0.161028 L-Proline + 0.148326 L-Asparagine + 0.00793966 Co2+ + 0.307716 L-Valine + 0.186842 L-Threonine + 0.00793966 Calomide + 0.00793966 10-Formyltetrahydrofolate + 0.00793966 K+ + 0.00793966 Riboflavin + 0.0104415 dGTP + 0.00793966 Mg + 0.00793966 Spermidine + 0.270429 L-Isoleucine + 0.00793966 5-Methyltetrahydrofolate + 0.0104415 dCTP + 0.016435 TTP + 0.00793966 Siroheme + 0.00180606 Bactoprenyl diphosphate + 0.00793966 Fe2+ + 0.00793966 fe3 + 0.00180606 tcam + 0.00793966 ACP + 0.00793966 2-Demethylmenaquinone 8 + 0.00793966 Menaquinone 8 + 0.00858713 phosphatidylethanolamine dioctadecanoyl + 0.00858713 Phosphatidylglycerol dioctadecanoyl + 0.00793966 Ubiquinone-8 + 0.00180606 Peptidoglycan polymer (n subunits) + 0.00180606 glycerol teichoic acid (n=45), linked, unsubstituted + 0.00180606 glycerol teichoic acid (n=45), linked, D-ala substituted + 0.00180606 glycerol teichoic acid (n=45), linked, glucose substituted + 0.00858713 Diisoheptadecanoylphosphatidylethanolamine + 0.00858713 Dianteisoheptadecanoylphosphatidylethanolamine + 0.00858713 Diisoheptadecanoylphosphatidylglycerol + 0.00858713 Dianteisoheptadecanoylphosphatidylglycerol + 0.00180606 Stearoyllipoteichoic acid (n=24), linked, unsubstituted + 0.00180606 Isoheptadecanoyllipoteichoic acid (n=24), linked, unsubstituted + 0.00180606 Anteisoheptadecanoyllipoteichoic acid (n=24), linked, unsubstituted + 0.00180606 Stearoyllipoteichoic acid (n=24), linked, glucose substituted + 0.00180606 Isoheptadecanoyllipoteichoic acid (n=24), linked, glucose substituted + 0.00180606 Anteisoheptadecanoyllipoteichoic acid (n=24), linked, glucose substituted + 0.00180606 Stearoyllipoteichoic acid (n=24), linked, N-acetyl-D-glucosamine + 0.00180606 Isoheptadecanoyllipoteichoic acid (n=24), linked, N-acetyl-D-glucosamine + 0.00180606 Anteisoheptadecanoyllipoteichoic acid (n=24), linked, N-acetyl-D-glucosamine + 0.00180606 Stearoyllipoteichoic acid (n=24), linked, D-alanine substituted + 0.00180606 Isoheptadecanoyllipoteichoic acid (n=24), linked, D-alanine substituted + 0.00180606 Anteisoheptadecanoyllipoteichoic acid (n=24), linked, D-alanine substituted + 0.00858713 Stearoylcardiolipin (B. subtilis) + 0.00858713 Isoheptadecanoylcardiolipin (B. subtilis) + 0.00858713 Anteisoheptadecanoylcardiolipin (B. subtilis) + Protein biosynthesis + DNA replication + RNA transcription → 45.354 H2O + 41.257 ADP + 41.2491 Phosphate + 0.184899 PPi + 0.00793966 Dimethylbenzimidazole + 0.00793966 Cobinamide + Biomass + 0.00793966 apo-ACP + 0.00722423 Peptidoglycan polymer (n-1 subunits)  (cytosol)

14. Peptidoglycan subunit synthesis
   Undecaprenyl-diphospho-N-acetylmuramoyl--N-acetylglucosamine-L-ala-D-glu-meso-2-6-diaminopimeloyl-D-ala-D-ala + Peptidoglycan polymer (n-1 subunits) ⇌ Bactoprenyl diphosphate + Peptidoglycan polymer (n subunits)  (cytosol)
   Genes: 2042037_._3_._peg_._1171 or 2042037_._3_._peg_._1357

15. Teichoic acid (D-alanine substituted) export, EC 3.6.3.40
   Prenol-45n teichoic acid-alanine substituted + Peptidoglycan polymer (n-1 subunits) → H+ + Undecaprenylphosphate + glycerol teichoic acid (n=45), linked, D-ala substituted  (cytosol)

16. Teichoic acid (glucose substituted) export, EC 3.6.3.40
   Prenol-45n teichoic acid-glucose substituted + Peptidoglycan polymer (n-1 subunits) → H+ + Undecaprenylphosphate + glycerol teichoic acid (n=45), linked, glucose substituted  (cytosol)

17. Teichoic acid (unsubstituted) export, EC 3.6.3.40
   Prenol-45n teichoic acid + Peptidoglycan polymer (n-1 subunits) → H+ + Undecaprenylphosphate + glycerol teichoic acid (n=45), linked, unsubstituted  (cytosol)

18. methionyl aminopeptidase
   H2O + ala-L-Thr-L ⇌ L-Alanine + L-Threonine  (cytosol)
   Genes: 2042037_._3_._peg_._431 or 2042037_._3_._peg_._2089

19. aminopeptidase, EC 3.4.13.18
   H2O + Ala-Gln ⇌ L-Alanine + L-Glutamine  (cytosol)
   Genes: 2042037_._3_._peg_._431 or 2042037_._3_._peg_._2089

20. aminopeptidase, EC 3.4.13.18
   H2O + ala-L-asp-L ⇌ L-Alanine + L-Aspartate  (cytosol)
   Genes: 2042037_._3_._peg_._431 or 2042037_._3_._peg_._2089

21. aminopeptidase, EC 3.4.13.18
   H2O + Ala-His ⇌ L-Alanine + L-Histidine  (cytosol)
   Genes: 2042037_._3_._peg_._431 or 2042037_._3_._peg_._2089

22. methionyl aminopeptidase
   H2O + H+ + met-L-ala-L ⇌ L-Alanine + L-Methionine  (cytosol)
   Genes: 2042037_._3_._peg_._431 or 2042037_._3_._peg_._2089

23. aminopeptidase, EC 3.4.13.18
   H2O + Gly-Met ⇌ Glycine + L-Methionine  (cytosol)
   Genes: 2042037_._3_._peg_._431 or 2042037_._3_._peg_._2089

24. Gly-Leu aminopeptidase, EC 3.4.11.2
   H2O + Gly-Leu ⇌ Glycine + L-Leucine  (cytosol)
   Genes: 2042037_._3_._peg_._431 or 2042037_._3_._peg_._2089

25. Glycodeoxycholate amidohydrolase, EC 3.5.1.24
   H2O + Glycodeoxycholate ⇌ Glycine + Deoxycholate  (cytosol)
   Genes: 2042037_._3_._peg_._1473 or 2042037_._3_._peg_._847

26. methionyl aminopeptidase
   H2O + gly-asn-L ⇌ Glycine + L-Asparagine  (cytosol)
   Genes: 2042037_._3_._peg_._431 or 2042037_._3_._peg_._2089

27. Taurodeoxycholate amidohydrolase, EC 3.5.1.24
   H2O + Taurodeoxycholate ⇌ Taurine + Deoxycholate  (cytosol)
   Genes: 2042037_._3_._peg_._1473 or 2042037_._3_._peg_._847

28. thiazole phosphate synthesis
   ATP + L-Tyrosine + L-Cysteine + 1-deoxy-D-xylulose5-phosphate → H2O + CO2 + PPi + AMP + L-Alanine + 2 H+ + 4-Methyl-5--2-phosphoethyl-thiazole + 4-Hydroxy-benzylalcohol  (cytosol)
   Genes: 2042037_._3_._peg_._1210

29. O-Acylcarnitine acylhydrolase, EC 3.1.1.28
   H2O + O-Acylcarnitine ⇌ Carboxylic acid + H+ + Carnitine  (cytosol)
   Genes: 2042037_._3_._peg_._1184

30. rxn07056, EC 3.5.1.1, 3.5.1.12, 3.5.1.19
   H2O + Amide ⇌ NH3 + Carboxylic acid  (cytosol)
   Genes: 2042037_._3_._peg_._1682

31. palmitoyl-lipoteichoic acid synthesis (n=24), linked, glucose substituted, EC 2.4.1.52
   24 UDP-glucose + Palmitoyllipoteichoic acid (n=24), linked, unsubstituted ⇌ 24 UDP + Palmitoyllipoteichoic acid (n=24), linked, glucose substituted  (cytosol)
   Genes: 2042037_._3_._peg_._1868

32. [Acyl-carrier-protein] acetyltransferase
   CoA + Myristoyl-ACP ⇌ Myristoyl-CoA + ACP  (cytosol)
   Genes: 2042037_._3_._peg_._1628

33. stearyl-ACP:[acyl-carrier-protein] transferase, EC 2.3.1.3
   CoA + H+ + Octodecanoyl-ACP ⇌ strcoa + ACP  (cytosol)
   Genes: 2042037_._3_._peg_._1628

34. 13-methyl-tetra-decanoyl-ACP:[acyl-carrier-protein] transferase, EC 2.3.1.0
   CoA + 2 H+ + 13-methyl-tetra-decanoyl-ACP ⇌ fa3coa + ACP  (cytosol)
   Genes: 2042037_._3_._peg_._1628

35. 2-methylbutanoyl-CoA:[acyl-carrier-protein] transferase, EC 2.3.1.0
   2-Methylbutyryl-CoA + ACP ⇌ CoA + H+ + 2-methylbutyryl-ACP  (cytosol)
   Genes: 2042037_._3_._peg_._1628

36. 4-methyl-3-oxo-hexanoyl-ACP:malonyl-[acyl-carrier-protein] C-acyltransferase (decarboxylating), EC 2.3.1.0
   Malonyl-acyl-carrierprotein- + 2-methylbutyryl-ACP → CO2 + ACP + 4-methyl-3-oxo-hexanoyl-ACP  (cytosol)
   Genes: 2042037_._3_._peg_._1626 and 2042037_._3_._peg_._1630

37. 2-methylpropionyl-CoA:[acyl-carrier-protein] transferase, EC 2.3.1.0
   Isobutyryl-CoA + ACP ⇌ CoA + H+ + isobutyryl-ACP  (cytosol)
   Genes: 2042037_._3_._peg_._1628

38. 2-methylpropionyl-ACP:malonyl-[acyl-carrier-protein] C-acyltransferase (decarboxylating), EC 2.3.1.0
   Malonyl-acyl-carrierprotein- + isobutyryl-ACP → CO2 + ACP + 4-methyl-3-oxo-pentanoyl-ACP  (cytosol)
   Genes: 2042037_._3_._peg_._1626 and 2042037_._3_._peg_._1630

39. 14-methyl-hexa-decanoyl-ACP:[acyl-carrier-protein] transferase, EC 2.3.1.0
   CoA + 2 H+ + 14-methyl-hexa-decanoyl-ACP ⇌ fa12coa + ACP  (cytosol)
   Genes: 2042037_._3_._peg_._1628

40. anteisoheptadecanoyl-glycerol-3-phosphate O-acyltransferase, EC 2.3.1.15
   Glycerol-3-phosphate + fa12coa → CoA + 1-anteisoheptadecanoyl-sn-glycerol 3-phosphate  (cytosol)

41. anteisoheptadecanoyl-1-acylglycerol-3-phosphate O-acyltransferase, EC 2.3.1.51
   fa12coa + 1-anteisoheptadecanoyl-sn-glycerol 3-phosphate → CoA + H+ + 1,2-dianteisoheptadecanoyl-sn-glycerol 3-phosphate  (cytosol)

42. anteisoheptadecanoyl-Diacylglycerol kinase, EC 2.7.1.107
   ATP + 1,2-Dianteisoheptadecanoyl-sn-glycerol ⇌ ADP + 1,2-dianteisoheptadecanoyl-sn-glycerol 3-phosphate  (cytosol)
   Genes: 2042037_._3_._peg_._1689

43. anteisoheptadecanoyl-phosphatidate cytidylyltransferase, EC 2.7.7.41
   CTP + 1,2-dianteisoheptadecanoyl-sn-glycerol 3-phosphate ⇌ PPi + H+ + CDP-1,2-dianteisoheptadecanoylglycerol  (cytosol)
   Genes: 2042037_._3_._peg_._1647

44. anteisoheptadecanoyl-CDPdiacylglycerol:sn-glycerol-3-phosphate 3-phosphatidyltransferase, EC 2.7.8.5
   Glycerol-3-phosphate + CDP-1,2-dianteisoheptadecanoylglycerol ⇌ CMP + Dianteisoheptadecanoylphosphatidylglycerophosphate  (cytosol)
   Genes: 2042037_._3_._peg_._2161

45. anteisoheptadecanoyl-Phosphatidylglycerophosphate phosphohydrolase, EC 3.1.3.27
   H2O + Dianteisoheptadecanoylphosphatidylglycerophosphate → Phosphate + H+ + Dianteisoheptadecanoylphosphatidylglycerol  (cytosol)

46. anteisoheptadecanoyl-cardiolipin synthase
   2 Dianteisoheptadecanoylphosphatidylglycerol → Glycerol + Anteisoheptadecanoylcardiolipin (B. subtilis)  (cytosol)

47. Glycerophosphodiester phosphodiesterase (Glycerophosphoglycerol), EC 3.1.4.46
   H2O + Glycerophosphoglycerol ⇌ H+ + Glycerol-3-phosphate + Glycerol  (cytosol)
   Genes: 2042037_._3_._peg_._552

48. isopentadecanoyl-CDPdiacylglycerol:sn-glycerol-3-phosphate 3-phosphatidyltransferase, EC 2.7.8.5
   Glycerol-3-phosphate + CDP-1,2-diisopentadecanoylglycerol ⇌ CMP + Diisopentadecanoylphosphatidylglycerophosphate  (cytosol)
   Genes: 2042037_._3_._peg_._2161

49. anteisopentadecanoyl-CDPdiacylglycerol:sn-glycerol-3-phosphate 3-phosphatidyltransferase, EC 2.7.8.5
   Glycerol-3-phosphate + CDP-1,2-dianteisopentadecanoylglycerol ⇌ CMP + Dianteisopentadecanoylphosphatidylglycerophosphate  (cytosol)
   Genes: 2042037_._3_._peg_._2161

50. Phosphatidylglycerol synthase (n-C16:0), EC 2.7.8.5
   Glycerol-3-phosphate + CDP-1,2-dihexadecanoylglycerol ⇌ CMP + Phosphatidylglycerophosphate dihexadecanoyl  (cytosol)
   Genes: 2042037_._3_._peg_._2161

51. Phosphatidylglycerol synthase (n-C18:1), EC 2.7.8.5
   Glycerol-3-phosphate + CDP-1,2-dioctadec-11-enoylglycerol ⇌ CMP + Phosphatidylglycerophosphate dioctadec-11-enoyl  (cytosol)
   Genes: 2042037_._3_._peg_._2161

52. isohexadecanoyl-CDPdiacylglycerol:sn-glycerol-3-phosphate 3-phosphatidyltransferase, EC 2.7.8.5
   Glycerol-3-phosphate + CDP-1,2-diisohexadecanoylglycerol ⇌ CMP + Diisohexadecanoylphosphatidylglycerophosphate  (cytosol)
   Genes: 2042037_._3_._peg_._2161

53. Phosphatidylglycerol synthase (n-C18:0), EC 2.7.8.5
   Glycerol-3-phosphate + CDP-1,2-dioctadecanoylglycerol ⇌ CMP + Phosphatidylglycerophosphate dioctadecanoyl  (cytosol)
   Genes: 2042037_._3_._peg_._2161

54. Phosphatidylglycerol synthase (n-C14:1), EC 2.7.8.5
   Glycerol-3-phosphate + CDP-1,2-ditetradec-7-enoylglycerol ⇌ CMP + Phosphatidylglycerophosphate ditetradec-7-enoyl  (cytosol)
   Genes: 2042037_._3_._peg_._2161

55. Phosphatidylglycerol synthase (n-C14:0), EC 2.7.8.5
   Glycerol-3-phosphate + CDP-1,2-ditetradecanoylglycerol ⇌ CMP + Phosphatidylglycerophosphate ditetradecanoyl  (cytosol)
   Genes: 2042037_._3_._peg_._2161

56. isoheptadecanoyl-CDPdiacylglycerol:sn-glycerol-3-phosphate 3-phosphatidyltransferase, EC 2.7.8.5
   Glycerol-3-phosphate + CDP-1,2-diisoheptadecanoylglycerol ⇌ CMP + Diisoheptadecanoylphosphatidylglycerophosphate  (cytosol)
   Genes: 2042037_._3_._peg_._2161

57. isoheptadecanoyl-Phosphatidylglycerophosphate phosphohydrolase, EC 3.1.3.27
   H2O + Diisoheptadecanoylphosphatidylglycerophosphate → Phosphate + H+ + Diisoheptadecanoylphosphatidylglycerol  (cytosol)

58. isoheptadecanoyl-cardiolipin synthase
   2 Diisoheptadecanoylphosphatidylglycerol → Glycerol + Isoheptadecanoylcardiolipin (B. subtilis)  (cytosol)

59. isotetradecanoyl-CDPdiacylglycerol:sn-glycerol-3-phosphate 3-phosphatidyltransferase, EC 2.7.8.5
   Glycerol-3-phosphate + CDP-1,2-diisotetradecanoylglycerol ⇌ CMP + Diisotetradecanoylphosphatidylglycerophosphate  (cytosol)
   Genes: 2042037_._3_._peg_._2161

60. Phosphatidylglycerol synthase (n-C12:0), EC 2.7.8.5
   Glycerol-3-phosphate + CDP-1,2-didodecanoylglycerol ⇌ CMP + Phosphatidylglycerophosphate didodecanoyl  (cytosol)
   Genes: 2042037_._3_._peg_._2161

61. Phosphatidylglycerol synthase (n-C16:1), EC 2.7.8.5
   Glycerol-3-phosphate + CDP-1,2-dihexadec-9-enoylglycerol ⇌ CMP + Phosphatidylglycerophosphate dihexadec-9-enoyl  (cytosol)
   Genes: 2042037_._3_._peg_._2161

62. isoheptadecanoyl-glycerol-3-phosphate O-acyltransferase, EC 2.3.1.15
   Glycerol-3-phosphate + fa11coa → CoA + 1-isoheptadecanoyl-sn-glycerol 3-phosphate  (cytosol)

63. isoheptadecanoyl-1-acylglycerol-3-phosphate O-acyltransferase, EC 2.3.1.51
   fa11coa + 1-isoheptadecanoyl-sn-glycerol 3-phosphate → CoA + H+ + 1,2-diisoheptadecanoyl-sn-glycerol 3-phosphate  (cytosol)

64. isoheptadecanoyl-Diacylglycerol kinase, EC 2.7.1.107
   ATP + 1,2-Diisoheptadecanoyl-sn-glycerol ⇌ ADP + 1,2-diisoheptadecanoyl-sn-glycerol 3-phosphate  (cytosol)
   Genes: 2042037_._3_._peg_._1689

65. isoheptadecanoyl-phosphatidate cytidylyltransferase, EC 2.7.7.41
   CTP + 1,2-diisoheptadecanoyl-sn-glycerol 3-phosphate ⇌ PPi + H+ + CDP-1,2-diisoheptadecanoylglycerol  (cytosol)
   Genes: 2042037_._3_._peg_._1647

66. isoheptadecanoyl-CDPdiacylglycerol-serine O-phosphatidyltransferase, EC 2.7.8.8
   L-Serine + CDP-1,2-diisoheptadecanoylglycerol → CMP + 2 H+ + Diisoheptadecanoylphosphatidylserine  (cytosol)

67. isoheptadecanoyl-phosphatidylserine decarboxylase, EC 4.1.1.65
   2 H+ + Diisoheptadecanoylphosphatidylserine → CO2 + Diisoheptadecanoylphosphatidylethanolamine  (cytosol)

68. Lysophospholipase L2 (2-acylglycerophosphotidate, n-C18:0), EC 3.1.1.5
   2 H+ + Glycerol-3-phosphate + ocdca → H2O + 2-octadecanoyl-sn-glycerol 3-phosphate  (cytosol)

69. Phospholipase A1 (phosphatidate, n-C18:0) (periplasm), EC 3.1.1.32
   H+ + ocdca + 2-octadecanoyl-sn-glycerol 3-phosphate → H2O + 1,2-dioctadecanoyl-sn-glycerol 3-phosphate  (cytosol)

70. CDP-diacylglycerol synthetase (n-C18:0), EC 2.7.7.41
   CTP + 1,2-dioctadecanoyl-sn-glycerol 3-phosphate ⇌ PPi + H+ + CDP-1,2-dioctadecanoylglycerol  (cytosol)
   Genes: 2042037_._3_._peg_._1647

71. diacylglycerol kinase (n-C18:0), EC 2.7.1.107
   ATP + 1,2-Diacyl-sn-glycerol dioctadecanoyl ⇌ ADP + 1,2-dioctadecanoyl-sn-glycerol 3-phosphate  (cytosol)
   Genes: 2042037_._3_._peg_._1689

72. anteisoheptadecanoyl-CDPdiacylglycerol-serine O-phosphatidyltransferase, EC 2.7.8.8
   L-Serine + CDP-1,2-dianteisoheptadecanoylglycerol → CMP + 2 H+ + Dianteisoheptadecanoylphosphatidylserine  (cytosol)

73. anteisoheptadecanoyl-phosphatidylserine decarboxylase, EC 4.1.1.65
   2 H+ + Dianteisoheptadecanoylphosphatidylserine → CO2 + Dianteisoheptadecanoylphosphatidylethanolamine  (cytosol)

74. 12-methyl-tetra-decanoyl-ACP:[acyl-carrier-protein] transferase, EC 2.3.1.0
   CoA + 2 H+ + 12-methyl-tetra-decanoyl-ACP ⇌ fa4coa + ACP  (cytosol)
   Genes: 2042037_._3_._peg_._1628

75. 12-methyl-tridecanoyl-ACP:[acyl-carrier-protein] transferase, EC 2.3.1.0
   CoA + 2 H+ + 12-methyl-tridecanoyl-ACP ⇌ fa1coa + ACP  (cytosol)
   Genes: 2042037_._3_._peg_._1628

76. 15-methyl-hexa-decanoyl-ACP:[acyl-carrier-protein] transferase, EC 2.3.1.0
   CoA + 2 H+ + 15-methyl-hexa-decanoyl-ACP ⇌ fa11coa + ACP  (cytosol)
   Genes: 2042037_._3_._peg_._1628

77. 14-methyl-pentadecanoyl-ACP:[acyl-carrier-protein] transferase, EC 2.3.1.0
   CoA + 2 H+ + 14-methyl-pentadecanoyl-ACP ⇌ fa6coa + ACP  (cytosol)
   Genes: 2042037_._3_._peg_._1628

78. 3-methylbutanoyl-CoA:[acyl-carrier-protein] transferase, EC 2.3.1.0
   Isovaleryl-CoA + ACP ⇌ CoA + H+ + isovaleryl-ACP  (cytosol)
   Genes: 2042037_._3_._peg_._1628

79. 3-methylbutanoyl-ACP:malonyl-[acyl-carrier-protein] C-acyltransferase (decarboxylating), EC 2.3.1.0
   Malonyl-acyl-carrierprotein- + isovaleryl-ACP → CO2 + ACP + 5-methyl-3-oxo-hexanoyl-ACP  (cytosol)
   Genes: 2042037_._3_._peg_._1626 and 2042037_._3_._peg_._1630

80. 5-methyl-3-oxo-hexanoyl-ACP:NADP+ oxidoreductase, EC 1.1.1.0
   NADPH + H+ + 5-methyl-3-oxo-hexanoyl-ACP → NADP + 5-methyl-3-hydroxy-hexanoyl-ACP  (cytosol)

81. 5-methyl-3-hydroxy-hexanoyl-ACP hydro-lyase, EC 4.2.1.0
   5-methyl-3-hydroxy-hexanoyl-ACP → H2O + 5-methyl-trans-hex-2-enoyl-ACP  (cytosol)

82. 5-methyl-trans-hex-2-enoyl-ACP:NAD+ oxidoreductase (A-specific), EC 1.3.1.0
   NADH + H+ + 5-methyl-trans-hex-2-enoyl-ACP → NAD + 5-methyl-hexanoyl-ACP  (cytosol)
   Genes: 2042037_._3_._peg_._1620

83. 5-methyl-hexanoyl-ACP:malonyl-[acyl-carrier-protein] C-acyltransferase (decarboxylating), EC 2.3.1.0
   Malonyl-acyl-carrierprotein- + 5-methyl-hexanoyl-ACP → CO2 + ACP + 7-methyl-3-oxo-octanoyl-ACP  (cytosol)
   Genes: 2042037_._3_._peg_._1626 and 2042037_._3_._peg_._1630

84. 7-methyl-3-oxo-octanoyl-ACP:NADP+ oxidoreductase, EC 1.1.1.0
   NADPH + H+ + 7-methyl-3-oxo-octanoyl-ACP → NADP + 7-methyl-3-hydroxy-octanoyl-ACP  (cytosol)

85. 7-methyl-3-hydroxy-octanoyl-ACP hydro-lyase, EC 4.2.1.0
   7-methyl-3-hydroxy-octanoyl-ACP → H2O + 7-methyl-trans-oct-2-enoyl-ACP  (cytosol)

86. 7-methyl-trans-oct-2-enoyl-ACP:NAD+ oxidoreductase (A-specific), EC 1.3.1.0
   NADH + H+ + 7-methyl-trans-oct-2-enoyl-ACP → NAD + 7-methyl-octanoyl-ACP  (cytosol)
   Genes: 2042037_._3_._peg_._1620

87. 7-methyl-octanoyl-ACP:malonyl-[acyl-carrier-protein] C-acyltransferase (decarboxylating), EC 2.3.1.0
   Malonyl-acyl-carrierprotein- + 7-methyl-octanoyl-ACP → CO2 + ACP + 9-methyl-3-oxo-decanoyl-ACP  (cytosol)
   Genes: 2042037_._3_._peg_._1626 and 2042037_._3_._peg_._1630

88. 9-methyl-3-oxo-decanoyl-ACP:NADP+ oxidoreductase, EC 1.1.1.0
   NADPH + H+ + 9-methyl-3-oxo-decanoyl-ACP → NADP + 9-methyl-3-hydroxy-decanoyl-ACP  (cytosol)

89. 9-methyl-3-hydroxy-decanoyl-ACP hydro-lyase, EC 4.2.1.0
   9-methyl-3-hydroxy-decanoyl-ACP → H2O + 9-methyl-trans-dec-2-enoyl-ACP  (cytosol)

90. 9-methyl-trans-dec-2-enoyl-ACP:NAD+ oxidoreductase (A-specific), EC 1.3.1.0
   NADH + H+ + 9-methyl-trans-dec-2-enoyl-ACP → NAD + 9-methyl-decanoyl-ACP  (cytosol)
   Genes: 2042037_._3_._peg_._1620

91. 9-methyl-decanoyl-ACP:malonyl-[acyl-carrier-protein] C-acyltransferase (decarboxylating), EC 2.3.1.0
   Malonyl-acyl-carrierprotein- + 9-methyl-decanoyl-ACP → CO2 + ACP + 11-methyl-3-oxo-dodecanoyl-ACP  (cytosol)
   Genes: 2042037_._3_._peg_._1626 and 2042037_._3_._peg_._1630

92. 11-methyl-3-oxo-dodecanoyl-ACP:NADP+ oxidoreductase, EC 1.1.1.0
   NADPH + H+ + 11-methyl-3-oxo-dodecanoyl-ACP → NADP + 11-methyl-3-hydroxy-dodecanoyl-ACP  (cytosol)

93. 11-methyl-3-hydroxy-dodecanoyl-ACP hydro-lyase, EC 4.2.1.0
   11-methyl-3-hydroxy-dodecanoyl-ACP → H2O + 11-methyl-trans-dodec-2-enoyl-ACP  (cytosol)

94. 11-methyl-trans-dodec-2-enoyl-ACP:NAD+ oxidoreductase (A-specific), EC 1.3.1.0
   NADH + H+ + 11-methyl-trans-dodec-2-enoyl-ACP → NAD + 11-methyl-dodecanoyl-ACP  (cytosol)
   Genes: 2042037_._3_._peg_._1620

95. 11-methyl-dodecanoyl-ACP:malonyl-[acyl-carrier-protein] C-acyltransferase (decarboxylating), EC 2.3.1.0
   Malonyl-acyl-carrierprotein- + 11-methyl-dodecanoyl-ACP → CO2 + ACP + 13-methyl-3-oxo-tetra-decanoyl-ACP  (cytosol)
   Genes: 2042037_._3_._peg_._1626 and 2042037_._3_._peg_._1630

96. 13-methyl-3-oxo-tetra-decanoyl-ACP:NADP+ oxidoreductase, EC 1.1.1.0
   NADPH + H+ + 13-methyl-3-oxo-tetra-decanoyl-ACP → NADP + 13-methyl-3-hydroxy-tetra-decanoyl-ACP  (cytosol)

97. 13-methyl-3-hydroxy-tetra-decanoyl-ACP hydro-lyase, EC 4.2.1.0
   13-methyl-3-hydroxy-tetra-decanoyl-ACP → H2O + 13-methyl-trans-tetra-dec-2-enoyl-ACP  (cytosol)

98. 13-methyl-trans-tetra-dec-2-enoyl-ACP:NAD+ oxidoreductase (A-specific), EC 1.3.1.0
   NADH + H+ + 13-methyl-trans-tetra-dec-2-enoyl-ACP → NAD + 13-methyl-tetra-decanoyl-ACP  (cytosol)
   Genes: 2042037_._3_._peg_._1620

99. 13-methyl-tetra-decanoyl-ACP:malonyl-[acyl-carrier-protein] C-acyltransferase (decarboxylating), EC 2.3.1.0
   Malonyl-acyl-carrierprotein- + 13-methyl-tetra-decanoyl-ACP → CO2 + ACP + 15-methyl-3-oxo-hexa-decanoyl-ACP  (cytosol)
   Genes: 2042037_._3_._peg_._1626 and 2042037_._3_._peg_._1630

100. 15-methyl-3-oxo-hexa-decanoyl-ACP:NADP+ oxidoreductase, EC 1.1.1.0
   NADPH + H+ + 15-methyl-3-oxo-hexa-decanoyl-ACP → NADP + 15-methyl-3-hydroxy-hexa-decanoyl-ACP  (cytosol)

101. 15-methyl-3-hydroxy-hexa-decanoyl-ACP hydro-lyase, EC 4.2.1.0
   15-methyl-3-hydroxy-hexa-decanoyl-ACP → H2O + 15-methyl-trans-hexa-dec-2-enoyl-ACP  (cytosol)

102. 15-methyl-trans-hexa-dec-2-enoyl-ACP:NAD+ oxidoreductase (A-specific), EC 1.3.1.0
   NADH + H+ + 15-methyl-trans-hexa-dec-2-enoyl-ACP → NAD + 15-methyl-hexa-decanoyl-ACP  (cytosol)
   Genes: 2042037_._3_._peg_._1620

103. 4-methyl-3-oxo-hexanoyl-ACP:NADP+ oxidoreductase, EC 1.1.1.0
   NADPH + H+ + 4-methyl-3-oxo-hexanoyl-ACP → NADP + 4-methyl-3-hydroxy-hexanoyl-ACP  (cytosol)

104. 4-methyl-3-hydroxy-hexanoyl-ACP hydro-lyase, EC 4.2.1.0
   4-methyl-3-hydroxy-hexanoyl-ACP → H2O + 4-methyl-trans-hex-2-enoyl-ACP  (cytosol)

105. 4-methyl-trans-hex-2-enoyl-ACP:NAD+ oxidoreductase (A-specific), EC 1.3.1.0
   NADH + H+ + 4-methyl-trans-hex-2-enoyl-ACP → NAD + 4-methyl-hexanoyl-ACP  (cytosol)
   Genes: 2042037_._3_._peg_._1620

106. 4-methyl-hexanoyl-ACP:malonyl-[acyl-carrier-protein] C-acyltransferase (decarboxylating), EC 2.3.1.0
   Malonyl-acyl-carrierprotein- + 4-methyl-hexanoyl-ACP → CO2 + ACP + 6-methyl-3-oxo-octanoyl-ACP  (cytosol)
   Genes: 2042037_._3_._peg_._1626 and 2042037_._3_._peg_._1630

107. 6-methyl-3-oxo-octanoyl-ACP:NADP+ oxidoreductase, EC 1.1.1.0
   NADPH + H+ + 6-methyl-3-oxo-octanoyl-ACP → NADP + 6-methyl-3-hydroxy-octanoyl-ACP  (cytosol)

108. 6-methyl-3-hydroxy-octanoyl-ACP hydro-lyase, EC 4.2.1.0
   6-methyl-3-hydroxy-octanoyl-ACP → H2O + 6-methyl-trans-oct-2-enoyl-ACP  (cytosol)

109. 6-methyl-trans-oct-2-enoyl-ACP:NAD+ oxidoreductase (A-specific), EC 1.3.1.0
   NADH + H+ + 6-methyl-trans-oct-2-enoyl-ACP → NAD + 6-methyl-octanoyl-ACP  (cytosol)
   Genes: 2042037_._3_._peg_._1620

110. 6-methyl-octanoyl-ACP:malonyl-[acyl-carrier-protein] C-acyltransferase (decarboxylating), EC 2.3.1.0
   Malonyl-acyl-carrierprotein- + 6-methyl-octanoyl-ACP → CO2 + ACP + 8-methyl-3-oxo-decanoyl-ACP  (cytosol)
   Genes: 2042037_._3_._peg_._1626 and 2042037_._3_._peg_._1630

111. 8-methyl-3-oxo-decanoyl-ACP:NADP+ oxidoreductase, EC 1.1.1.0
   NADPH + H+ + 8-methyl-3-oxo-decanoyl-ACP → NADP + 8-methyl-3-hydroxy-decanoyl-ACP  (cytosol)

112. 8-methyl-3-hydroxy-decanoyl-ACP hydro-lyase, EC 4.2.1.0
   8-methyl-3-hydroxy-decanoyl-ACP → H2O + 8-methyl-trans-dec-2-enoyl-ACP  (cytosol)

113. 8-methyl-trans-dec-2-enoyl-ACP:NAD+ oxidoreductase (A-specific), EC 1.3.1.0
   NADH + H+ + 8-methyl-trans-dec-2-enoyl-ACP → NAD + 8-methyl-decanoyl-ACP  (cytosol)
   Genes: 2042037_._3_._peg_._1620

114. 8-methyl-decanoyl-ACP:malonyl-[acyl-carrier-protein] C-acyltransferase (decarboxylating), EC 2.3.1.0
   Malonyl-acyl-carrierprotein- + 8-methyl-decanoyl-ACP → CO2 + ACP + 10-methyl-3-oxo-dodecanoyl-ACP  (cytosol)
   Genes: 2042037_._3_._peg_._1626 and 2042037_._3_._peg_._1630

115. 10-methyl-3-oxo-dodecanoyl-ACP:NADP+ oxidoreductase, EC 1.1.1.0
   NADPH + H+ + 10-methyl-3-oxo-dodecanoyl-ACP → NADP + 10-methyl-3-hydroxy-dodecanoyl-ACP  (cytosol)

116. 10-methyl-3-hydroxy-dodecanoyl-ACP hydro-lyase, EC 4.2.1.0
   10-methyl-3-hydroxy-dodecanoyl-ACP → H2O + 10-methyl-trans-dodec-2-enoyl-ACP  (cytosol)

117. 10-methyl-trans-dodec-2-enoyl-ACP:NAD+ oxidoreductase (A-specific), EC 1.3.1.0
   NADH + H+ + 10-methyl-trans-dodec-2-enoyl-ACP → NAD + 10-methyl-dodecanoyl-ACP  (cytosol)
   Genes: 2042037_._3_._peg_._1620

118. 10-methyl-dodecanoyl-ACP:malonyl-[acyl-carrier-protein] C-acyltransferase (decarboxylating), EC 2.3.1.0
   Malonyl-acyl-carrierprotein- + 10-methyl-dodecanoyl-ACP → CO2 + ACP + 12-methyl-3-oxo-tetra-decanoyl-ACP  (cytosol)
   Genes: 2042037_._3_._peg_._1626 and 2042037_._3_._peg_._1630

119. 12-methyl-3-oxo-tetra-decanoyl-ACP:NADP+ oxidoreductase, EC 1.1.1.0
   NADPH + H+ + 12-methyl-3-oxo-tetra-decanoyl-ACP → NADP + 12-methyl-3-hydroxy-tetra-decanoyl-ACP  (cytosol)

120. 12-methyl-3-hydroxy-tetra-decanoyl-ACP hydro-lyase, EC 4.2.1.0
   12-methyl-3-hydroxy-tetra-decanoyl-ACP → H2O + 12-methyl-trans-tetra-dec-2-enoyl-ACP  (cytosol)

121. 12-methyl-trans-tetra-dec-2-enoyl-ACP:NAD+ oxidoreductase (A-specific), EC 1.3.1.0
   NADH + H+ + 12-methyl-trans-tetra-dec-2-enoyl-ACP → NAD + 12-methyl-tetra-decanoyl-ACP  (cytosol)
   Genes: 2042037_._3_._peg_._1620

122. 12-methyl-tetra-decanoyl-ACP:malonyl-[acyl-carrier-protein] C-acyltransferase (decarboxylating), EC 2.3.1.0
   Malonyl-acyl-carrierprotein- + 12-methyl-tetra-decanoyl-ACP → CO2 + ACP + 14-methyl-3-oxo-hexa-decanoyl-ACP  (cytosol)
   Genes: 2042037_._3_._peg_._1626 and 2042037_._3_._peg_._1630

123. 14-methyl-3-oxo-hexa-decanoyl-ACP:NADP+ oxidoreductase, EC 1.1.1.0
   NADPH + H+ + 14-methyl-3-oxo-hexa-decanoyl-ACP → NADP + 14-methyl-3-hydroxy-hexa-decanoyl-ACP  (cytosol)

124. 14-methyl-3-hydroxy-hexa-decanoyl-ACP hydro-lyase, EC 4.2.1.0
   14-methyl-3-hydroxy-hexa-decanoyl-ACP → H2O + 14-methyl-trans-hexa-dec-2-enoyl-ACP  (cytosol)

125. 14-methyl-trans-hexa-dec-2-enoyl-ACP:NAD+ oxidoreductase (A-specific), EC 1.3.1.0
   NADH + H+ + 14-methyl-trans-hexa-dec-2-enoyl-ACP → NAD + 14-methyl-hexa-decanoyl-ACP  (cytosol)
   Genes: 2042037_._3_._peg_._1620

126. DNA replication
   → DNA replication  (cytosol)
   Genes: 2042037_._3_._peg_._1131 and 2042037_._3_._peg_._1137 and 2042037_._3_._peg_._1253 and 2042037_._3_._peg_._1476 and 2042037_._3_._peg_._2059 and 2042037_._3_._peg_._2074 and 2042037_._3_._peg_._484 and 2042037_._3_._peg_._515 and 2042037_._3_._peg_._524 and 2042037_._3_._peg_._525 and 2042037_._3_._peg_._530 and 2042037_._3_._peg_._694 and 2042037_._3_._peg_._696 and 2042037_._3_._peg_._697 and 2042037_._3_._peg_._700 and 2042037_._3_._peg_._701 and 2042037_._3_._peg_._986 and 2042037_._3_._peg_._987 and 2042037_._3_._peg_._990

127. ATP:guanidinoethyyl-methyl-phosphate phosphotransferase, EC 2.7.3.7
   ATP + Guanidinoethyl methyl phosphate ⇌ ADP + H+ + N'-Phosphoguanidinoethyl methyl phosphate  (cytosol)
   Genes: 2042037_._3_._peg_._1601

128. O-Succinylbenzoyl-CoA 1,4-dihydroxy-2-naphthoate-lyase, EC 4.1.3.36
   Succinylbenzoyl-CoA → CoA + 1-4-Dihydroxy-2-naphthoate  (cytosol)
   Genes: 2042037_._3_._peg_._1408

129. ATP:D-ribose-5-phosphate 1-phosphotransferase, EC 2.7.1.18
   ATP + H+ + ribose-5-phosphate ⇌ ADP + Ribose 1,5-bisphosphate  (cytosol)
   Genes: 2042037_._3_._peg_._1301

130. isopentadecanoyl-lipoteichoic acid synthesis (n=24), linked, glucose substituted, EC 2.4.1.52
   24 UDP-glucose + Isopentadecanoyllipoteichoic acid (n=24), linked, unsubstituted ⇌ 24 UDP + Isopentadecanoyllipoteichoic acid (n=24), linked, glucose substituted  (cytosol)
   Genes: 2042037_._3_._peg_._1868

131. rxn03463, EC 2.4.99.8
   CMP-N-acetylneuraminate + GT1a ⇌ CMP + H+ + GQ1  (cytosol)
   Genes: 2042037_._3_._peg_._2082

132. Lactose galactohydrolase, EC 3.2.1.108, 3.2.1.23
   H2O + LACT ⇌ D-Glucose + Galactose  (cytosol)
   Genes: 2042037_._3_._peg_._722 or 2042037_._3_._peg_._1991 or 2042037_._3_._peg_._723 or 2042037_._3_._peg_._1991

133. Maltodextrin glucosidase (maltopentaose)
   H2O + Maltopentaose ⇌ D-Glucose + Maltotetraose  (cytosol)
   Genes: 2042037_._3_._peg_._1865

134. Maltodextrin glucosidase (maltohexaose)
   H2O + Maltohexaose ⇌ D-Glucose + Maltopentaose  (cytosol)
   Genes: 2042037_._3_._peg_._1865

135. Maltodextrin glucosidase (maltotetraose)
   H2O + Maltotetraose ⇌ D-Glucose + Amylotriose  (cytosol)
   Genes: 2042037_._3_._peg_._1865

136. D-glucose aldose-ketose-isomerase, EC 5.3.1.5
   D-Glucose ⇌ D-Fructose  (cytosol)
   Genes: 2042037_._3_._peg_._141

137. ATP:D-fructose 6-phosphotransferase, EC 2.7.1.1, 2.7.1.4
   ATP + D-Fructose ⇌ ADP + H+ + D-fructose-6-phosphate  (cytosol)
   Genes: 2042037_._3_._peg_._1710

138. ITP:D-fructose-6-phosphate 1-phosphotransferase, EC 2.7.1.11
   ITP + D-fructose-6-phosphate ⇌ H+ + IDP + D-fructose-1,6-bisphosphate  (cytosol)
   Genes: 2042037_._3_._peg_._1422 or 2042037_._3_._peg_._848

139. UTP:D-fructose-6-phosphate 1-phosphotransferase, EC 2.7.1.11
   UTP + D-fructose-6-phosphate ⇌ UDP + H+ + D-fructose-1,6-bisphosphate  (cytosol)
   Genes: 2042037_._3_._peg_._1422 or 2042037_._3_._peg_._848

140. ADP:D-fructose-6-phosphate 1-phosphotransferase, EC 2.7.1.146
   ADP + D-fructose-6-phosphate ⇌ AMP + 2 H+ + D-fructose-1,6-bisphosphate  (cytosol)
   Genes: 2042037_._3_._peg_._125 or 2042037_._3_._peg_._851

141. CTP:D-fructose-6-phosphate 1-phosphotransferase, EC 2.7.1.11
   CTP + D-fructose-6-phosphate ⇌ H+ + CDP + D-fructose-1,6-bisphosphate  (cytosol)
   Genes: 2042037_._3_._peg_._1422 or 2042037_._3_._peg_._848

142. D-mannose-6-phosphate aldose-ketose-isomerase, EC 5.3.1.8
   D-mannose-6-phosphate ⇌ D-fructose-6-phosphate  (cytosol)
   Genes: 2042037_._3_._peg_._1555